Klebsiella_SEED_model (itsamit/GCM): Lysine biosynthesis
Organism: an organism or community that the file does not name
8 reactions and 5 genes.
The model file names no subsystems; reactions are grouped by the subsystem or pathway that their identifiers have in BiGG, VMH, KEGG or MetaCyc, so a group may be only a fragment of its pathway.

- L-2-Amino-6-oxopimelate -> H2O + H+ + tetrahydrodipicolinate in the cytosol_0. rxn03012 (EC 3.5.99.-), encoded by unknown gene.
- 2-Oxoglutarate + N-Succinyl-L-2,6-diaminopimelate <-> L-Glutamate + N-Succinyl-L-2-amino-6-oxopimelate in the cytosol_0. N Succinyl L 2 6 diaminoheptanedioate 2 oxoglutarate amino transferase (EC 2.6.1.17), encoded by fig|6666666.1000593.peg.1416.
- CoA + N-Succinyl-L-2-amino-6-oxopimelate -> H2O + Succinyl-CoA + tetrahydrodipicolinate in the cytosol_0. Succinyl CoA 2 3 4 5 tetrahydropyridine 2 6 dicarboxylate N succinyltransferase (EC 2.3.1.117), encoded by fig|6666666.1000593.peg.111 or fig|6666666.1000593.peg.111.
- H2O + N-Succinyl-L-2,6-diaminopimelate <-> Succinate + LL-2,6-Diaminopimelate in the cytosol_0. N-Succinyl-LL-2,6-diaminoheptanedioate amidohydrolase (EC 3.5.1.18), encoded by fig|6666666.1000593.peg.4580.
- LL-2,6-Diaminopimelate <-> meso-2,6-Diaminopimelate in the cytosol_0. LL-2,6-Diaminoheptanedioate 2-epimerase (EC 5.1.1.7), encoded by fig|6666666.1000593.peg.778.
- H+ + meso-2,6-Diaminopimelate <-> CO2 + L-Lysine in the cytosol_0. meso 2 6 diaminoheptanedioate carboxy lyase L lysine forming (EC 4.1.1.20), encoded by fig|6666666.1000593.peg.1895.
- ATP + meso-2,6-Diaminopimelate + UDP-N-acetylmuramoyl-L-alanyl-D-glutamate -> UDP-N-acetylmuramoyl-L-alanyl-D-gamma-glutamyl-meso-2-6-diaminopimelate + ADP + H+ + Phosphate in the cytosol_0. UDP N acetylmuramoyl L alanyl D glutamate L meso 2 6 diaminoheptanedioate gamma ligase ADP forming (EC 6.3.2.13), encoded by unknown gene.
- UDP-N-acetylmuramoyl-L-alanyl-D-gamma-glutamyl-meso-2-6-diaminopimelate + ATP + Ala-Ala -> UDP-N-acetylmuramoyl-L-alanyl-D-glutamyl-6-carboxy-L-lysyl-D-alanyl- + Phosphate + ADP + H+ in the cytosol_0. UDP N acetylmuramoyl L alanyl D glutamyl meso 2 6 diaminoheptanedioate D alanyl D alanine ligaseADP forming (EC 6.3.2.10, 6.3.2.15), encoded by unknown gene.